AGORA 1.03 Bacteroides ovatus SD CMC 3f: Others
Organism: Bacteroides ovatus SD CMC 3f
3 reactions and 2 genes.

1. NADPH protein-disulfide oxidoreductase
   NADP+ + Protein dithiol <-> H+ + NADPH + Protein disulfide  (cytosol)
   Genes: 702443.3.peg.3397

2. RE3351C
   5-Hydroxyisourate + H2O <-> (R)-Allantoin + CO2  (cytosol)

3. Peptide-methionine thioredoxin-disulfide S-oxidoreductase
   H2O + Peptide-L-methionine + Oxidized thioredoxin <-> Peptide-L-methionine (R)-S-oxide + Reduced thioredoxin  (cytosol)
   Genes: 702443.3.peg.4847

Genes: 702443.3.peg.3397, 702443.3.peg.4847